1496.3125.PATRIC.KEGGprot.bhi (csbl/cdifficile_diet_interactions): Terpenoid backbone biosynthesis
Organism: an organism or community that the file does not name
16 reactions and 14 genes.
The model file names no subsystems; reactions are grouped by the subsystem or pathway that their identifiers have in BiGG, VMH, KEGG or MetaCyc, so a group may be only a fragment of its pathway.
The model names genes by KEGG entries, such as cdf:CD630_35660. These are probably homologs, not this organism's own genes.

- 4--cytidine5-diphospho-2-C-methyl-D-erythritol + ATP <-> 2-phospho-4--cytidine5-diphospho-2-C-methyl-D-erythritol + ADP + H+ in the cytosol. Cdp-Me Kinase (EC 2.7.1.148), encoded by cdf:CD630_35660.
- 2-C-methyl-D-erythritol2-4-cyclodiphosphate + CMP -> 2-phospho-4--cytidine5-diphospho-2-C-methyl-D-erythritol in the cytosol. 2-C-methyl-D-erythritol 2,4-cyclodiphosphate synthase (EC 4.6.1.12), encoded by cdc:CD196_0049.
- 2-C-methyl-D-erythritol4-phosphate + NADP <-> NADPH + H+ + 1-deoxy-D-xylulose5-phosphate in the cytosol. 1-Deoxy-D-xylulose-5-phosphate isomeroreductase (EC 1.1.1.267), encoded by cdc:CD196_1994 or psim:KR76_10670.
- 2 H+ + 2-C-methyl-D-erythritol2-4-cyclodiphosphate + 2 Reducedferredoxin <-> H2O + 1-Hydroxy-2-methyl-2-butenyl 4-diphosphate + 2 Oxidizedferredoxin in the cytosol. (E)-4-hydroxy-3-methylbut-2-en-1-yl-diphosphate:oxidized ferredoxin (EC 1.17.7.1), encoded by cdc:CD196_1992.
- 1-Hydroxy-2-methyl-2-butenyl 4-diphosphate + NADH + H+ -> DMAPP + H2O + NAD in the cytosol. (E)-4-hydroxy-3-methylbut-2-en-1-yl diphosphate reductase (EC 1.17.1.2), encoded by tfr:BR63_04245 or sth:STH1670 or cdc:CD196_1738.
- Isopentenyldiphosphate <-> DMAPP in the cytosol. Isopentenylpyrophosphate Isomerase (EC 5.3.3.2), encoded by mcol:MCOLE_v1c04920.
- Isopentenyldiphosphate + DMAPP -> PPi + H+ + Geranyldiphosphate in the cytosol. (2E,6E)-farnesyl diphosphate synthetase (EC 2.5.1.1), encoded by cdf:CD630_12050.
- Geranyldiphosphate + Isopentenyldiphosphate -> PPi + H+ + Farnesyldiphosphate in the cytosol. (2E,6E)-farnesyl diphosphate synthase (EC 2.5.1.10), encoded by cdf:CD630_12050.
- Farnesyldiphosphate + 4 Isopentenyldiphosphate -> all-trans-Heptaprenyl diphosphate + 4 PPi + 4 H+ in the cytosol. Heppp Synthase (EC 2.5.1.30), encoded by cdf:CD630_32720 or sth:STH903.
- Isopentenyldiphosphate + Farnesyldiphosphate -> Geranylgeranyl diphosphate + PPi + H+ in the cytosol. Trans,Trans-Farnesyl-Diphosphate:Isopentenyl-Diphosphate Farnesyltranstransferase (EC 2.5.1.29), encoded by cdf:CD630_12050.
- NADPH + H+ + 1-Hydroxy-2-methyl-2-butenyl 4-diphosphate -> H2O + NADP + Isopentenyldiphosphate in the cytosol. (E)-4-hydroxy-3-methylbut-2-en-1-yl diphosphate reductase (EC 1.17.1.2), encoded by tfr:BR63_04245 or sth:STH1670 or cdc:CD196_1738.
- 7 Isopentenyldiphosphate + trans,trans,cis-Geranylgeranyl diphosphate -> 7 PPi + 7 H+ + Bactoprenyl diphosphate in the cytosol. Di-Trans,Poly-Cis-Decaprenyl-Diphosphate:Isopentenyl-Diphosphate (EC 2.5.1.31), encoded by cdf:CD630_21360 or cdf:CD630_27620.
- ATP + H+ + Isopentenyl phosphate <-> ADP + Isopentenyldiphosphate in the cytosol. Isopentenyl Phosphate Kinase (EC 2.7.4.-, 2.7.4.26), no gene assigned.
- ATP + Mevalonic acid <-> ADP + H+ + 5-phosphomevalonate in the cytosol. Mevalonate Kinase (EC 2.7.1.36), no gene assigned.
- 2 NADP + CoA + Mevalonic acid <-> 2 NADPH + 2 H+ + HMG-CoA in the cytosol. (R)-Mevalonate:NADP+ oxidoreductase (CoA acylating) (EC 1.1.1.34), no gene assigned.
- Mevalonic acid + 2 NAD + CoA <-> 2 NADH + 2 H+ + HMG-CoA in the cytosol. (R)-Mevalonate:NAD+ oxidoreductase (CoA-acetylating) (EC 1.1.1.88), no gene assigned.

Genes: cdf:CD630_35660, cdf:CD630_21360, cdf:CD630_27620, cdc:CD196_0049, cdf:CD630_32720, sth:STH903, tfr:BR63_04245, sth:STH1670, cdc:CD196_1738, mcol:MCOLE_v1c04920, cdc:CD196_1994, psim:KR76_10670, cdf:CD630_12050, cdc:CD196_1992